One subsystem of Path2Models BMID000000140736, a genome-scale metabolic model of Sphingobium chlorophenolicum L-1: 7 reactions and 19 genes.
The model assigns no subsystems; reactions are grouped by the KEGG pathway of their KEGG reaction, so a group may be only a fragment of its pathway. Arrows are two-way because the pipeline did not curate directions.

1. Homogentisate:oxygen 1,2-oxidoreductase (decyclizing), EC 1.13.11.5
   H(+) + 4-maleylacetoacetate <=> homogentisate + dioxygen  (intracellular)
   Genes: Sphch_0441 or Sphch_3716 or MetaCyc_GJJA_3362_MONOMER or MetaCyc_GJJA_3778_MONOMER or MetaCyc_GJJA_443_MONOMER

2. Phenylacetaldehyde:NAD+ oxidoreductase, EC 1.2.1.39, 1.2.1.5
   H2O + phenylacetaldehyde + NAD(+) <=> 2 H(+) + NADH(2-) + phenylacetate  (intracellular)
   Genes: Sphch_0440 or MetaCyc_GJJA_442_MONOMER

3. acrylamide hydro-lyase, EC 4.2.1.66, 4.2.1.84
   H2O + acrylonitrile <=> acrylamide  (intracellular)

4. R05551, EC 3.5.1.4, 3.5.1.49
   H2O + acrylamide <=> acrylate + NH4(+)  (intracellular)
   Genes: MetaCyc_GJJA_1883_MONOMER

5. Acrylonitrile aminohydrolase, EC 3.5.5.1, 3.5.5.5, 3.5.5.7
   H(+) + 2 H2O + acrylonitrile <=> H(+) + acrylate + NH4(+)  (intracellular)

6. 4-Maleylacetoacetate cis-trans-isomerase, EC 5.2.1.2
   4-maleylacetoacetate <=> 4-fumarylacetoacetate(2-)  (intracellular)
   Genes: MetaCyc_GJJA_3416_MONOMER or MetaCyc_GJJA_3780_MONOMER or MetaCyc_GJJA_445_MONOMER

7. 4-fumarylacetoacetate fumarylhydrolase, EC 3.7.1.2
   H2O + 4-fumarylacetoacetate(2-) <=> H(+) + acetoacetate + fumarate(2-)  (intracellular)
   Genes: Sphch_3717 or MetaCyc_GJJA_3415_MONOMER or MetaCyc_GJJA_3968_MONOMER or MetaCyc_GJJA_3979_MONOMER or MetaCyc_GJJA_692_MONOMER or MetaCyc_GJJA_2583_MONOMER or MetaCyc_GJJA_3779_MONOMER or MetaCyc_GJJA_444_MONOMER

Genes: Sphch_0441, Sphch_3716, MetaCyc_GJJA_3362_MONOMER, MetaCyc_GJJA_3778_MONOMER, MetaCyc_GJJA_443_MONOMER, Sphch_3717, MetaCyc_GJJA_3415_MONOMER, MetaCyc_GJJA_3968_MONOMER, MetaCyc_GJJA_3979_MONOMER, MetaCyc_GJJA_692_MONOMER, MetaCyc_GJJA_2583_MONOMER, MetaCyc_GJJA_3779_MONOMER, MetaCyc_GJJA_444_MONOMER, Sphch_0440, MetaCyc_GJJA_442_MONOMER, MetaCyc_GJJA_1883_MONOMER, MetaCyc_GJJA_3416_MONOMER, MetaCyc_GJJA_3780_MONOMER, MetaCyc_GJJA_445_MONOMER

Subsystem: Styrene degradation